# Cardiolipin Biosynthesis CL(16:0/22:6(4Z,7Z,10Z,13Z,16Z,19Z)/18:1(11Z)/18:1(9Z)) (SMP0092930, PW093951)

Organism: Rattus norvegicus
Category: Metabolic

## Description
Cardiolipin (CL) is an important component of the inner mitochondrial membrane where it constitutes about 20% of the total lipid composition. It is essential for the optimal function of numerous enzymes that are involved in mitochondrial energy metabolism (Wikipedia). Cardiolipin biosynthesis occurs mainly in the mitochondria, but there also exists an alternative synthesis route for CDP-diacylglycerol that takes place in the endoplasmic reticulum. This second route may supplement this pathway. All membrane-localized enzymes are coloured dark green in the image. First, dihydroxyacetone phosphate (or glycerone phosphate) from glycolysis is used by the cytosolic enzyme glycerol-3-phosphate dehydrogenase [NAD(+)] to synthesize sn-glycerol 3-phosphate. Second, the mitochondrial outer membrane enzyme glycerol-3-phosphate acyltransferase esterifies an acyl-group to the sn-1 position of sn-glycerol 3-phosphate to form 1-acyl-sn-glycerol 3-phosphate (lysophosphatidic acid or LPA). Third, the enzyme 1-acyl-sn-glycerol-3-phosphate acyltransferase converts LPA into phosphatidic acid (PA or 1,2-diacyl-sn-glycerol 3-phosphate) by esterifying an acyl-group to the sn-2 position of the glycerol backbone. PA is then transferred to the inner mitochondrial membrane to continue cardiolipin synthesis. Fourth, magnesium-dependent phosphatidate cytidylyltransferase catalyzes the conversion of PA into CDP-diacylglycerol. Fifth, CDP-diacylglycerol--glycerol-3-phosphate 3-phosphatidyltransferase synthesizes phosphatidylglycerophosphate (PGP). Sixth, phosphatidylglycerophosphatase and protein-tyrosine phosphatase dephosphorylates PGP to form phosphatidylglycerol (PG). Last, cardiolipin synthase catalyzes the synthesis of cardiolipin by transferring a phosphatidyl group from a second CDP-diacylglycerol to PG. It requires a divalent metal cation cofactor.

## Proteins
Phosphatidate cytidylyltransferase (Cds2, G3V8W2); Phosphatidylglycerophosphatase and protein-tyrosine phosphatase 1 (Ptpmt1, G3V7B6); CDP-diacylglycerol--glycerol-3-phosphate 3-phosphatidyltransferase (Pgs1, D4A5W8); Cardiolipin synthase (CMP-forming) (Crls1, Q5U2V5); Glycerol-3-phosphate dehydrogenase [NAD(+)] (Gpd1l, D3ZAP9); Glycerol-3-phosphate acyltransferase 2, mitochondrial (Gpat2, D3ZI76); 1-acylglycerol-3-phosphate O-acyltransferase 1

## Metabolites
CDP-DG(16:0/22:6(4Z,7Z,10Z,13Z,16Z,19Z)); CDP-DG(18:1(11Z)/18:1(9Z)); CL(16:0/22:6(4Z,7Z,10Z,13Z,16Z,19Z)/18:1(11Z)/18:1(9Z)); Coenzyme A; Cytidine monophosphate; Cytidine triphosphate; Dihydroxyacetone phosphate; Docosahexaenoyl-CoA; Glycerol 3-phosphate; Hydrogen Ion; LPA(16:0/0:0); NAD; NADH; PA(16:0/22:6(4Z,7Z,10Z,13Z,16Z,19Z)); PG(16:0/22:6(4Z,7Z,10Z,13Z,16Z,19Z)); PGP(16:0/22:6(4Z,7Z,10Z,13Z,16Z,19Z)); Palmityl-CoA; Phosphate; Pyrophosphate; Water

## Reactions and transport
1. NADH + Dihydroxyacetone phosphate + Hydrogen Ion => NAD + Glycerol 3-phosphate; catalyst: Glycerol-3-phosphate dehydrogenase [NAD(+)], cytoplasmic (Gpd1l)
2. Palmityl-CoA + Glycerol 3-phosphate => Coenzyme A + LPA(16:0/0:0); catalyst: Glycerol-3-phosphate acyltransferase 2, mitochondrial (Gpat2)
3. Docosahexaenoyl-CoA + LPA(16:0/0:0) => Coenzyme A + PA(16:0/22:6(4Z,7Z,10Z,13Z,16Z,19Z)); catalyst: 1-acylglycerol-3-phosphate O-acyltransferase 1
4. Transport: PA(16:0/22:6(4Z,7Z,10Z,13Z,16Z,19Z)) [Mitochondrial Outer Membrane] => PA(16:0/22:6(4Z,7Z,10Z,13Z,16Z,19Z)) [Mitochondrial Inner Membrane]
5. Cytidine triphosphate + PA(16:0/22:6(4Z,7Z,10Z,13Z,16Z,19Z)) => CDP-DG(16:0/22:6(4Z,7Z,10Z,13Z,16Z,19Z)) + Pyrophosphate; catalyst: Phosphatidate cytidylyltransferase (Cds2); EC 2.7.7.41
6. CDP-DG(16:0/22:6(4Z,7Z,10Z,13Z,16Z,19Z)) + Glycerol 3-phosphate => Cytidine monophosphate + PGP(16:0/22:6(4Z,7Z,10Z,13Z,16Z,19Z)); catalyst: CDP-diacylglycerol--glycerol-3-phosphate 3-phosphatidyltransferase (Pgs1); EC 2.7.8.5
7. Water + PGP(16:0/22:6(4Z,7Z,10Z,13Z,16Z,19Z)) => PG(16:0/22:6(4Z,7Z,10Z,13Z,16Z,19Z)) + Phosphate; catalyst: Phosphatidylglycerophosphatase and protein-tyrosine phosphatase 1 (Ptpmt1)
8. CDP-DG(18:1(11Z)/18:1(9Z)) + PG(16:0/22:6(4Z,7Z,10Z,13Z,16Z,19Z)) => Cytidine monophosphate + CL(16:0/22:6(4Z,7Z,10Z,13Z,16Z,19Z)/18:1(11Z)/18:1(9Z)); catalyst: Cardiolipin synthase (CMP-forming) (Crls1)

## Linked pathways
Glycolysis via Dihydroxyacetone phosphate